Lipid Metabolism in an organism or community that the file does not name
Subsystem of SRR9206027.asm1 (Gibbons-Lab/2021_microbiome_course_data), a genome-scale metabolic model of an organism or community that the file does not name. It holds 11 reactions and 6 genes.
The model file names no subsystems; reactions are grouped by the subsystem or pathway that their identifiers have in BiGG, VMH, KEGG or MetaCyc, so a group may be only a fragment of its pathway.

reaction | equation | compartment | EC | gene rule | PMID
3M2OPLOXRD: 3-Methyl-2-oxopentanoate:lipoamide oxidoreductase(decarboxylating and acceptor-2-methylpropanoylating) | (S)-3-Methyl-2-oxopentanoate + H+ + Lipoamide → S-(2-Methylbutanoyl)-dihydrolipoamide + CO2 | cytosol | 1.2.4.4 | k141_75_52 | -
BKDC1: S-2-methylbutanoyl-CoA enzyme N6-dihydrolipoyllysine | S-(2-Methylbutanoyl)-dihydrolipoamide + Coenzyme A ⇌ 2-Methylbutanoyl-CoA + Dihydrolipoamide | cytosol | - | k141_75_51 | -
AT_MBD2: 2-methylpropanoyl-CoA enzyme N6-dihydrolipoyllysine | Dihydrolipoamide + Isobutyryl-CoA ⇌ S-(2-Methylpropanoyl)-dihydrolipoamide + Coenzyme A + H+ | cytosol | - | k141_75_51 | -
ALKP_1: Alkaline phosphatase | Dihydroxyacetone phosphate + H2O → Dihydroxyacetone + Phosphate | cytosol | - | k141_162_159 | -
BKDA2 | 3-Methyl-2-oxobutanoate + Lipoamide → S-(2-Methylpropanoyl)-dihydrolipoamide + CO2 | cytosol | - | k141_75_52 | -
GLYCK_1: Glycerate kinase | ATP + (R)-Glycerate → 3-Phospho-D-glycerate + ADP + H+ | cytosol | - | k141_19_12 | -
GPDDA1_1: Glycerophosphodiester phosphodiesterase (Glycerophosphocholine) | Sn-Glycero-3-phosphocholine + H2O → Choline + Glycerol 3-phosphate + H+ | extracellular space | - | k141_97_9 | -
GPDDA2_1: Glycerophosphodiester phosphodiesterase (Glycerophosphoethanolamine) | Glycerophosphoglycerol + H2O → Glycerol 3-phosphate + Glycerol + H+ | extracellular space | - | k141_97_9 | -
GPDDA3_1: Glycerophosphodiester phosphodiesterase (Glycerophosphoserine) | Glycerophosphoserine + H2O → Glycerol 3-phosphate + H+ + L-Serine | extracellular space | - | k141_97_9 | -
GPDDA4_1: Glycerophosphodiester phosphodiesterase (Glycerophosphoglycerol) | Glycerophosphoglycerol [extracellular space] + H2O [cytosol] → Glycerol 3-phosphate [cytosol] + Glycerol [cytosol] + H+ [cytosol] | several | - | k141_97_9 | -
NADDPp_1: NAD diphosphatase, peroxisomal | H2O + Nicotinamide adenine dinucleotide ⇌ AMP + NMN + 2 H+ | cytosol | - | k141_98_318 | -